SRR9222331.asm1 (Gibbons-Lab/2021_microbiome_course_data): Glycolysis / Gluconeogenesis
Organism: an organism or community that the file does not name
30 reactions and 44 genes.
The model file names no subsystems; reactions are grouped by the subsystem or pathway that their identifiers have in BiGG, VMH, KEGG or MetaCyc, so a group may be only a fragment of its pathway.

1. 6-phospho-beta-glucosidase, EC 3.2.1.86
   H2O + Salicin 6-phosphate ⇌ 2-(Hydroxymethyl)phenol + D-Glucose 6-phosphate  (cytosol)
   Genes: k79_70_165
   MetaNetX MNXR95104

2. Glucose-6-phosphate phosphatase, EC 3.1.3.58, 3.1.3.9
   D-Glucose 6-phosphate + H2O → D-Glucose + Phosphate  (cytosol)
   Genes: k79_113_22 or k79_121_77 or k79_75_32
   Rhea 16689, 16690; KEGG R00303; MetaNetX MNXR99912

3. Aldose 1-epimerase (glucose)
   D-Glucose (glc__bD_c) ⇌ D-Glucose (glc__D_c)  (cytosol)
   Genes: k79_40_52
   MetaNetX MNXR138465

4. GalMr_2
   Alpha D-glucose ⇌ D-Glucose  (cytosol)
   Genes: k79_117_8

5. Hexokinase (D-glucose:ATP), EC 2.7.1.1, 2.7.1.2
   ATP + D-Glucose → ADP + D-Glucose 6-phosphate + H+  (cytosol)
   Genes: k79_111_54 or k79_121_107 or k79_74_23 or k79_75_32 or k79_75_38
   Rhea 17825, 17826; KEGG R00299; MetaNetX MNXR100612

6. Glucose-6-phosphate isomerase, EC 5.3.1.9
   D-Glucose 6-phosphate ⇌ D-Fructose 6-phosphate  (cytosol)
   Genes: k79_4_21
   MetaNetX MNXR102535

7. Glucose 6 phosphate isomerase, EC 5.3.1.9
   Beta D glucose 6 phosphate ⇌ D-Fructose 6-phosphate  (cytosol)
   Genes: k79_4_21
   KEGG R03321; MetaNetX MNXR99910

8. Phosphofructokinase, EC 2.7.1.11
   ATP + D-Fructose 6-phosphate → ADP + D-Fructose 1,6-bisphosphate + H+  (cytosol)
   Genes: k79_74_84 or k79_78_47
   Rhea 16109, 16110; MetaNetX MNXR102507

9. Fructose-bisphosphate aldolase, EC 4.1.2.13
   D-Fructose 1,6-bisphosphate ⇌ Dihydroxyacetone phosphate + Glyceraldehyde 3-phosphate  (cytosol)
   Genes: k79_41_13 or k79_70_16
   Rhea 14729, 14730; KEGG R01068; MetaNetX MNXR99459

10. Triose-phosphate isomerase, EC 5.3.1.1
   Dihydroxyacetone phosphate ⇌ Glyceraldehyde 3-phosphate  (cytosol)
   Genes: k79_14_27 or k79_49_58 or k79_49_59
   Rhea 18585, 18586; KEGG R01015; MetaNetX MNXR104918

11. Glyceraldehyde-3-phosphate dehydrogenase, EC 1.2.1.12, 1.2.1.59
   Glyceraldehyde 3-phosphate + NAD+ + Phosphate ⇌ 3-Phospho-D-glyceroyl phosphate + H+ + NADH  (cytosol)
   Genes: k79_49_61
   Rhea 10300, 10301; KEGG R01061; MetaNetX MNXR100040

12. Glyceraldehyde-3-phosphate dehydrogenase (NAD(P)+) (phosphorylating), EC 1.2.1.13, 1.2.1.59
   3-Phospho-D-glyceroyl phosphate + H+ + NADPH → Glyceraldehyde 3-phosphate + NADP+ + Phosphate  (cytosol)
   Genes: k79_49_61
   Rhea 10296, 10297; KEGG R01063; MetaNetX MNXR100041

13. Phosphoglycerate kinase, EC 2.7.2.3
   3-Phospho-D-glycerate + ATP ⇌ 3-Phospho-D-glyceroyl phosphate + ADP  (cytosol)
   Genes: k79_49_59
   Rhea 14801, 14802; KEGG R01512; MetaNetX MNXR102538

14. Fructose-bisphosphatase, EC 3.1.3.11
   D-Fructose 1,6-bisphosphate + H2O → D-Fructose 6-phosphate + Phosphate  (cytosol)
   Genes: k79_129_50 or k79_132_2 or k79_45_13
   Rhea 11064, 11065; MetaNetX MNXR99465

15. Glucose-6-phosphateisomerase,glycosome
   Alpha-D-glucose 6 phosphate ⇌ D-Fructose 6-phosphate  (cytosol)
   Genes: k79_4_21

16. Alcohol dehydrogenase (ethanol, NADP), EC 1.1.1.1, 1.1.1.184, 1.1.1.2, 1.1.1.21, 1.1.1.71
   Ethanol + NADP+ ⇌ Acetaldehyde + H+ + NADPH  (cytosol)
   Genes: k79_70_162
   KEGG R00746; MetaNetX MNXR95726

17. Enolase, EC 4.2.1.11
   D-Glycerate 2-phosphate ⇌ H2O + Phosphoenolpyruvate  (cytosol)
   Genes: k79_64_22
   Rhea 10164, 10165; KEGG R00658; MetaNetX MNXR97932

18. Pyruvate kinase, EC 2.7.1.40
   ADP + H+ + Phosphoenolpyruvate → ATP + Pyruvate  (cytosol)
   Genes: k79_27_83 or k79_74_83
   Rhea 18157, 18158; KEGG R00200; MetaNetX MNXR103371

19. L-lactate dehydrogenase, EC 1.1.1.27
   L-Lactate + NAD+ ⇌ H+ + NADH + Pyruvate  (cytosol)
   Genes: k79_111_55 or k79_70_122 or k79_70_83
   Rhea 23444, 23445; KEGG R00703; MetaNetX MNXR101040

20. Pyruvate dehydrogenase, EC 1.2.1.51, 1.2.4.1, 1.8.1.4, 2.3.1.12
   CoA + NAD+ + Pyruvate → Acetyl-CoA + CO2 + NADH  (cytosol)
   Genes: k79_27_30 or k79_40_43
   Rhea 28042, 28043; KEGG R00209; MetaNetX MNXR102425

21. Pyruvate-ferredoxin oxidoreductase, EC 1.2.7.1, 1.2.7.11
   CoA + 2 Oxidized ferredoxin + Pyruvate → Acetyl-CoA + CO2 + 2 Reduced ferredoxin + H+  (cytosol)
   Genes: k79_110_101
   KEGG R01196; MetaNetX MNXR103066

22. Phosphoenolpyruvate synthase, EC 2.7.9.2
   ATP + H2O + Pyruvate → AMP + 2 H+ + Phosphoenolpyruvate + Phosphate  (cytosol)
   Genes: k79_74_72
   Rhea 11364, 11365; KEGG R00199; MetaNetX MNXR103140

23. Glucose-1-phosphatase, EC 3.1.3.10
   D-Glucose 1-phosphate + H2O → D-Glucose + Phosphate  (cytosol)
   Genes: k79_129_50
   Rhea 19933, 19934; KEGG R00304; MetaNetX MNXR99844

24. Glucose-1-phosphatase, EC 3.1.3.10
   D-Glucose 1-phosphate + H2O → D-Glucose + Phosphate  (periplasm)
   Genes: k79_96_3
   Rhea 19933, 19934; KEGG R00304; MetaNetX MNXR99844

25. Glucose-1-phosphate adenylyltransferase, EC 2.7.7.27
   ATP + D-Glucose 1-phosphate + H+ → ADPglucose + Diphosphate  (cytosol)
   Genes: k79_110_100 or k79_40_18 or k79_40_19 or k79_6_12
   Rhea 12120, 12121; KEGG R00948; MetaNetX MNXR100243

26. Glucokinase/hexokinase (glc-A)
   ATP + Alpha D-glucose → ADP + Alpha-D-glucose 6 phosphate + H+  (cytosol)
   Genes: k79_75_32 or k79_75_38

27. Phosphoglucomutase, EC 5.4.2.2, 5.4.2.5
   D-Glucose 1-phosphate ⇌ Alpha-D-glucose 6 phosphate  (cytosol)
   Genes: k79_117_9
   Rhea 23536, 23537; KEGG R00959; MetaNetX MNXR102528

28. Phosphoglycerate mutase, EC 5.4.2.1, 5.4.2.11, 5.4.2.12
   D-Glycerate 2-phosphate ⇌ 3-Phospho-D-glycerate  (cytosol)
   Genes: k79_108_2 or k79_64_23
   Rhea 15901, 15902; KEGG R01518; MetaNetX MNXR102547

29. 1,4-alpha-glucan branching enzyme (glycogen -> bglycogen), EC 2.4.1.18
   Glycogen C6H10O5 → Branching glycogen  (cytosol)
   Genes: k79_24_5 or k79_40_20
   MetaNetX MNXR100155

30. Glycogen debranching enzyme (bglycogen -> glycogen), EC 2.4.1.18
   Branching glycogen → Glycogen C6H10O5  (cytosol)
   Genes: k79_108_65 or k79_24_5
   MetaNetX MNXR100155